iML1515_RBA (SchubertP/DeleteriousGenes): Reactions with no subsystem (part 58 of 91)
Organism: Escherichia coli str. K-12 substr. MG1655
5462 reactions and 1613 genes.

- 0.001 N-Formylmethionyl-tRNA [cytosol] + 0.837 GTP [cytosol] + 1.257 H2O [cytosol] + 0.037 L-Alanyl-tRNA(Ala) [cytosol] + 0.004 L-Cysteinyl-tRNA(Cys) [cytosol] + 0.01 L-Aspartyl-tRNA(Asp) [cytosol] + 0.007 L-Glutamyl-tRNA(Glu) [cytosol] + 0.038 L-Phenylalanyl-tRNA(Phe) [cytosol] + 0.03 Glycyl-tRNA(Gly) [cytosol] + 0.007 L-Histidyl-tRNA(His) [cytosol] + 0.04 L-Isoleucyl-tRNA(Ile) [cytosol] + 0.014 L-Lysine-tRNA (Lys) [cytosol] + 0.047 L-Leucyl-tRNA(Leu) [cytosol] + 0.024 L-Methionyl-tRNA (Met) [cytosol] + 0.012 L-Asparaginyl-tRNA(Asn) [cytosol] + 0.013 L-Prolyl-tRNA(Pro) [cytosol] + 0.015 L-Glutaminyl-tRNA(Gln) [cytosol] + 0.007 L-Arginyl-tRNA(Arg) [cytosol] + 0.032 L-Seryl-tRNA(Ser) [cytosol] + 0.028 L-Threonyl-tRNA(Thr) [cytosol] + 0.03 L-Valyl-tRNA(Val) [cytosol] + 0.01 L-Tryptophanyl-tRNA(Trp) [cytosol] + 0.013 L-Tyrosyl-tRNA(Tyr) [cytosol] + 0.418 ATP [cytosol] => 0.025 TRNA(Met) [cytosol] + 0.001 L-Methionine [cytosol] + 0.001 Formate [cytosol] + 0.837 GDP [cytosol] + 1.255 Phosphate [cytosol] + 1.674 H+ [cytosol] + 0.037 TRNA(Ala) [cytosol] + 0.004 TRNA(Cys) [cytosol] + 0.01 TRNA(Asp) [cytosol] + 0.007 TRNA (Glu) [cytosol] + 0.038 TRNA(Phe) [cytosol] + 0.03 TRNA(Gly) [cytosol] + 0.007 TRNA(His) [cytosol] + 0.04 TRNA(Ile) [cytosol] + 0.014 TRNA(Lys) [cytosol] + 0.047 TRNA(Leu) [cytosol] + 0.012 TRNA Asn C10H17O10PR2 [cytosol] + 0.013 TRNA(Pro) [cytosol] + 0.015 TRNA(Gln) [cytosol] + 0.007 TRNA(Arg) [cytosol] + 0.032 TRNA(Ser) [cytosol] + 0.028 TRNA(Thr) [cytosol] + 0.03 TRNA(Val) [cytosol] + 0.01 TRNA(Trp) [cytosol] + 0.013 TRNA(Tyr) [cytosol] + 0.418 capacity pm_translation [cytosol] + 0.418 ADP [cytosol] + 0.0418 capacity pm_folding [cytosol] + macromolecule b2964 (P0AFF4) [inner membrane]. production reaction for b2964 (µmol), no gene assigned.
- macromolecule b2964 (P0AFF4) [inner membrane] + 15.84 fwd efficiency DADNt2pp_iso2_enzyme [cytosol] => 0.418 compartment density for im [inner membrane] + 0.418 compartment density for cell [cell]. DADNt2pp_iso2_enzyme concentration (µmol), encoded by nupG.
- macromolecule b2964 (P0AFF4) [inner membrane] + 15.84 fwd efficiency ADNt2pp_copy1_iso2_enzyme [cytosol] => 0.418 compartment density for im [inner membrane] + 0.418 compartment density for cell [cell]. ADNt2pp_copy1_iso2_enzyme concentration (µmol), encoded by nupG.
- macromolecule b2964 (P0AFF4) [inner membrane] + 15.84 fwd efficiency DURIt2pp_iso2_enzyme [cytosol] => 0.418 compartment density for im [inner membrane] + 0.418 compartment density for cell [cell]. DURIt2pp_iso2_enzyme concentration (µmol), encoded by nupG.
- macromolecule b2964 (P0AFF4) [inner membrane] + 15.84 fwd efficiency GSNt2pp_enzyme [cytosol] => 0.418 compartment density for im [inner membrane] + 0.418 compartment density for cell [cell]. GSNt2pp_enzyme concentration (µmol), encoded by nupG.
- macromolecule b2964 (P0AFF4) [inner membrane] + 15.84 fwd efficiency URIt2pp_copy1_iso2_enzyme [cytosol] => 0.418 compartment density for im [inner membrane] + 0.418 compartment density for cell [cell]. URIt2pp_copy1_iso2_enzyme concentration (µmol), encoded by nupG.
- macromolecule b2964 (P0AFF4) [inner membrane] + 15.84 fwd efficiency DINSt2pp_enzyme [cytosol] => 0.418 compartment density for im [inner membrane] + 0.418 compartment density for cell [cell]. DINSt2pp_enzyme concentration (µmol), encoded by nupG.
- macromolecule b2964 (P0AFF4) [inner membrane] + 15.84 fwd efficiency DGSNt2pp_enzyme [cytosol] => 0.418 compartment density for im [inner membrane] + 0.418 compartment density for cell [cell]. DGSNt2pp_enzyme concentration (µmol), encoded by nupG.
- macromolecule b2964 (P0AFF4) [inner membrane] + 15.84 fwd efficiency THMDt2pp_copy1_iso2_enzyme [cytosol] => 0.418 compartment density for im [inner membrane] + 0.418 compartment density for cell [cell]. THMDt2pp_copy1_iso2_enzyme concentration (µmol), encoded by nupG.
- macromolecule b2964 (P0AFF4) [inner membrane] + 15.84 fwd efficiency DCYTt2pp_iso2_enzyme [cytosol] => 0.418 compartment density for im [inner membrane] + 0.418 compartment density for cell [cell]. DCYTt2pp_iso2_enzyme concentration (µmol), encoded by nupG.
- macromolecule b2964 (P0AFF4) [inner membrane] + 15.84 fwd efficiency CYTDt2pp_copy1_iso2_enzyme [cytosol] => 0.418 compartment density for im [inner membrane] + 0.418 compartment density for cell [cell]. CYTDt2pp_copy1_iso2_enzyme concentration (µmol), encoded by nupG.
- macromolecule b2964 (P0AFF4) [inner membrane] + 15.84 fwd efficiency INSt2pp_iso3_enzyme [cytosol] => 0.418 compartment density for im [inner membrane] + 0.418 compartment density for cell [cell]. INSt2pp_iso3_enzyme concentration (µmol), encoded by nupG.
- 0.001 N-Formylmethionyl-tRNA + 1.423 GTP + 2.136 H2O + 0.069 L-Alanyl-tRNA(Ala) + 0.012 L-Cysteinyl-tRNA(Cys) + 0.043 L-Aspartyl-tRNA(Asp) + 0.043 L-Glutamyl-tRNA(Glu) + 0.041 L-Phenylalanyl-tRNA(Phe) + 0.049 Glycyl-tRNA(Gly) + 0.026 L-Histidyl-tRNA(His) + 0.03 L-Isoleucyl-tRNA(Ile) + 0.029 L-Lysine-tRNA (Lys) + 0.071 L-Leucyl-tRNA(Leu) + 0.011 L-Methionyl-tRNA (Met) + 0.027 L-Asparaginyl-tRNA(Asn) + 0.038 L-Prolyl-tRNA(Pro) + 0.031 L-Glutaminyl-tRNA(Gln) + 0.036 L-Arginyl-tRNA(Arg) + 0.038 L-Seryl-tRNA(Ser) + 0.027 L-Threonyl-tRNA(Thr) + 0.054 L-Valyl-tRNA(Val) + 0.006 L-Tryptophanyl-tRNA(Trp) + 0.03 L-Tyrosyl-tRNA(Tyr) + 0.001 Pyridoxal 5'-phosphate + 0.711 ATP => 0.012 TRNA(Met) + 0.001 L-Methionine + 0.001 Formate + 1.423 GDP + 2.134 Phosphate + 2.846 H+ + 0.069 TRNA(Ala) + 0.012 TRNA(Cys) + 0.043 TRNA(Asp) + 0.043 TRNA (Glu) + 0.041 TRNA(Phe) + 0.049 TRNA(Gly) + 0.026 TRNA(His) + 0.03 TRNA(Ile) + 0.029 TRNA(Lys) + 0.071 TRNA(Leu) + 0.027 TRNA Asn C10H17O10PR2 + 0.038 TRNA(Pro) + 0.031 TRNA(Gln) + 0.036 TRNA(Arg) + 0.038 TRNA(Ser) + 0.027 TRNA(Thr) + 0.054 TRNA(Val) + 0.006 TRNA(Trp) + 0.03 TRNA(Tyr) + 0.711 capacity pm_translation + 0.711 ADP + 0.0711 capacity pm_folding + macromolecule b2965 (P21169) in the cytosol. production reaction for b2965 (µmol), no gene assigned.
- 2 macromolecule b2965 (P21169) [cytosol] + 23.2214 fwd efficiency ORNDC_iso2_enzyme [cytosol] => 1.422 compartment density for c [cytosol] + 1.422 compartment density for cell [cell]. ORNDC_iso2_enzyme concentration (µmol), encoded by speC.
- 0.001 N-Formylmethionyl-tRNA [cytosol] + 1.121 GTP [cytosol] + 1.683 H2O [cytosol] + 0.068 L-Alanyl-tRNA(Ala) [cytosol] + 0.002 L-Cysteinyl-tRNA(Cys) [cytosol] + 0.011 L-Aspartyl-tRNA(Asp) [cytosol] + 0.008 L-Glutamyl-tRNA(Glu) [cytosol] + 0.042 L-Phenylalanyl-tRNA(Phe) [cytosol] + 0.057 Glycyl-tRNA(Gly) [cytosol] + 0.005 L-Histidyl-tRNA(His) [cytosol] + 0.052 L-Isoleucyl-tRNA(Ile) [cytosol] + 0.018 L-Lysine-tRNA (Lys) [cytosol] + 0.065 L-Leucyl-tRNA(Leu) [cytosol] + 0.019 L-Methionyl-tRNA (Met) [cytosol] + 0.009 L-Asparaginyl-tRNA(Asn) [cytosol] + 0.03 L-Prolyl-tRNA(Pro) [cytosol] + 0.018 L-Glutaminyl-tRNA(Gln) [cytosol] + 0.008 L-Arginyl-tRNA(Arg) [cytosol] + 0.041 L-Seryl-tRNA(Ser) [cytosol] + 0.035 L-Threonyl-tRNA(Thr) [cytosol] + 0.05 L-Valyl-tRNA(Val) [cytosol] + 0.011 L-Tryptophanyl-tRNA(Trp) [cytosol] + 0.011 L-Tyrosyl-tRNA(Tyr) [cytosol] + 0.56 ATP [cytosol] => 0.02 TRNA(Met) [cytosol] + 0.001 L-Methionine [cytosol] + 0.001 Formate [cytosol] + 1.121 GDP [cytosol] + 1.681 Phosphate [cytosol] + 2.242 H+ [cytosol] + 0.068 TRNA(Ala) [cytosol] + 0.002 TRNA(Cys) [cytosol] + 0.011 TRNA(Asp) [cytosol] + 0.008 TRNA (Glu) [cytosol] + 0.042 TRNA(Phe) [cytosol] + 0.057 TRNA(Gly) [cytosol] + 0.005 TRNA(His) [cytosol] + 0.052 TRNA(Ile) [cytosol] + 0.018 TRNA(Lys) [cytosol] + 0.065 TRNA(Leu) [cytosol] + 0.009 TRNA Asn C10H17O10PR2 [cytosol] + 0.03 TRNA(Pro) [cytosol] + 0.018 TRNA(Gln) [cytosol] + 0.008 TRNA(Arg) [cytosol] + 0.041 TRNA(Ser) [cytosol] + 0.035 TRNA(Thr) [cytosol] + 0.05 TRNA(Val) [cytosol] + 0.011 TRNA(Trp) [cytosol] + 0.011 TRNA(Tyr) [cytosol] + 0.56 capacity pm_translation [cytosol] + 0.56 ADP [cytosol] + 0.056 capacity pm_folding [cytosol] + macromolecule b2975 (Q46839) [inner membrane]. production reaction for b2975 (µmol), no gene assigned.
- macromolecule b2975 (Q46839) [inner membrane] + 15.84 fwd efficiency D_LACt2pp_iso1_enzyme [cytosol] + 15.84 rev efficiency D_LACt2pp_iso1_enzyme [cytosol] => 0.56 compartment density for im [inner membrane] + 0.56 compartment density for cell [cell]. D_LACt2pp_iso1_enzyme concentration (µmol), encoded by glcA.
- macromolecule b2975 (Q46839) [inner membrane] + 15.84 fwd efficiency L_LACt2rpp_iso1_enzyme [cytosol] + 15.84 rev efficiency L_LACt2rpp_iso1_enzyme [cytosol] => 0.56 compartment density for im [inner membrane] + 0.56 compartment density for cell [cell]. L_LACt2rpp_iso1_enzyme concentration (µmol), encoded by glcA.
- macromolecule b2975 (Q46839) [inner membrane] + 15.84 fwd efficiency GLYCLTt2rpp_iso1_enzyme [cytosol] + 15.84 rev efficiency GLYCLTt2rpp_iso1_enzyme [cytosol] => 0.56 compartment density for im [inner membrane] + 0.56 compartment density for cell [cell]. GLYCLTt2rpp_iso1_enzyme concentration (µmol), encoded by glcA.
- 0.001 N-Formylmethionyl-tRNA + 1.447 GTP + 2.172 H2O + 0.072 L-Alanyl-tRNA(Ala) + 0.006 L-Cysteinyl-tRNA(Cys) + 0.044 L-Aspartyl-tRNA(Asp) + 0.045 L-Glutamyl-tRNA(Glu) + 0.019 L-Phenylalanyl-tRNA(Phe) + 0.051 Glycyl-tRNA(Gly) + 0.017 L-Histidyl-tRNA(His) + 0.044 L-Isoleucyl-tRNA(Ile) + 0.032 L-Lysine-tRNA (Lys) + 0.069 L-Leucyl-tRNA(Leu) + 0.023 L-Methionyl-tRNA (Met) + 0.042 L-Asparaginyl-tRNA(Asn) + 0.031 L-Prolyl-tRNA(Pro) + 0.04 L-Glutaminyl-tRNA(Gln) + 0.044 L-Arginyl-tRNA(Arg) + 0.035 L-Seryl-tRNA(Ser) + 0.033 L-Threonyl-tRNA(Thr) + 0.046 L-Valyl-tRNA(Val) + 0.012 L-Tryptophanyl-tRNA(Trp) + 0.018 L-Tyrosyl-tRNA(Tyr) + 0.001 Magnesium + 0.723 ATP => 0.024 TRNA(Met) + 0.001 L-Methionine + 0.001 Formate + 1.447 GDP + 2.17 Phosphate + 2.894 H+ + 0.072 TRNA(Ala) + 0.006 TRNA(Cys) + 0.044 TRNA(Asp) + 0.045 TRNA (Glu) + 0.019 TRNA(Phe) + 0.051 TRNA(Gly) + 0.017 TRNA(His) + 0.044 TRNA(Ile) + 0.032 TRNA(Lys) + 0.069 TRNA(Leu) + 0.042 TRNA Asn C10H17O10PR2 + 0.031 TRNA(Pro) + 0.04 TRNA(Gln) + 0.044 TRNA(Arg) + 0.035 TRNA(Ser) + 0.033 TRNA(Thr) + 0.046 TRNA(Val) + 0.012 TRNA(Trp) + 0.018 TRNA(Tyr) + 0.723 capacity pm_translation + 0.723 ADP + 0.0723 capacity pm_folding + macromolecule b2976 (P37330) in the cytosol. production reaction for b2976 (µmol), no gene assigned.
- macromolecule b2976 (P37330) [cytosol] + 111.878 fwd efficiency MALS_iso1_enzyme [cytosol] => 0.723 compartment density for c [cytosol] + 0.723 compartment density for cell [cell]. MALS_iso1_enzyme concentration (µmol), encoded by glcB.
- 0.001 N-Formylmethionyl-tRNA + 0.999 GTP + 1.5 H2O + 0.049 L-Alanyl-tRNA(Ala) + 0.01 L-Cysteinyl-tRNA(Cys) + 0.03 L-Aspartyl-tRNA(Asp) + 0.038 L-Glutamyl-tRNA(Glu) + 0.016 L-Phenylalanyl-tRNA(Phe) + 0.049 Glycyl-tRNA(Gly) + 0.016 L-Histidyl-tRNA(His) + 0.029 L-Isoleucyl-tRNA(Ile) + 0.014 L-Lysine-tRNA (Lys) + 0.06 L-Leucyl-tRNA(Leu) + 0.011 L-Methionyl-tRNA (Met) + 0.017 L-Asparaginyl-tRNA(Asn) + 0.029 L-Prolyl-tRNA(Pro) + 0.012 L-Glutaminyl-tRNA(Gln) + 0.029 L-Arginyl-tRNA(Arg) + 0.02 L-Seryl-tRNA(Ser) + 0.018 L-Threonyl-tRNA(Thr) + 0.041 L-Valyl-tRNA(Val) + 0.001 L-Tryptophanyl-tRNA(Trp) + 0.01 L-Tyrosyl-tRNA(Tyr) + 0.001 FAD + 0.499 ATP => 0.012 TRNA(Met) + 0.001 L-Methionine + 0.001 Formate + 0.999 GDP + 1.498 Phosphate + 1.998 H+ + 0.049 TRNA(Ala) + 0.01 TRNA(Cys) + 0.03 TRNA(Asp) + 0.038 TRNA (Glu) + 0.016 TRNA(Phe) + 0.049 TRNA(Gly) + 0.016 TRNA(His) + 0.029 TRNA(Ile) + 0.014 TRNA(Lys) + 0.06 TRNA(Leu) + 0.017 TRNA Asn C10H17O10PR2 + 0.029 TRNA(Pro) + 0.012 TRNA(Gln) + 0.029 TRNA(Arg) + 0.02 TRNA(Ser) + 0.018 TRNA(Thr) + 0.041 TRNA(Val) + 0.001 TRNA(Trp) + 0.01 TRNA(Tyr) + 0.499 capacity pm_translation + 0.499 ADP + 0.0499 capacity pm_folding + macromolecule b2979 (P0AEP9) in the cytosol. production reaction for b2979 (µmol), no gene assigned.
- macromolecule b2979 (P0AEP9) [cytosol] + macromolecule b4467 (P52074) [cytosol] + macromolecule b4468 (P52073) [cytosol] + 24.8054 fwd efficiency GLYCTO2_enzyme [cytosol] => 1.256 compartment density for c [cytosol] + 1.256 compartment density for cell [cell]. GLYCTO2_enzyme concentration (µmol), encoded by glcD and glcF and glcE.
- macromolecule b2979 (P0AEP9) [cytosol] + macromolecule b4467 (P52074) [cytosol] + macromolecule b4468 (P52073) [cytosol] + 24.8054 fwd efficiency GLYCTO3_enzyme [cytosol] => 1.256 compartment density for c [cytosol] + 1.256 compartment density for cell [cell]. GLYCTO3_enzyme concentration (µmol), encoded by glcD and glcF and glcE.
- macromolecule b2979 (P0AEP9) [cytosol] + macromolecule b4467 (P52074) [cytosol] + macromolecule b4468 (P52073) [cytosol] + 24.8054 fwd efficiency GLYCTO4_enzyme [cytosol] => 1.256 compartment density for c [cytosol] + 1.256 compartment density for cell [cell]. GLYCTO4_enzyme concentration (µmol), encoded by glcD and glcF and glcE.
- 0.001 N-Formylmethionyl-tRNA [cytosol] + 0.999 GTP [cytosol] + 1.5 H2O [cytosol] + 0.055 L-Alanyl-tRNA(Ala) [cytosol] + 0.002 L-Cysteinyl-tRNA(Cys) [cytosol] + 0.014 L-Aspartyl-tRNA(Asp) [cytosol] + 0.013 L-Glutamyl-tRNA(Glu) [cytosol] + 0.021 L-Phenylalanyl-tRNA(Phe) [cytosol] + 0.045 Glycyl-tRNA(Gly) [cytosol] + 0.011 L-Histidyl-tRNA(His) [cytosol] + 0.039 L-Isoleucyl-tRNA(Ile) [cytosol] + 0.02 L-Lysine-tRNA (Lys) [cytosol] + 0.063 L-Leucyl-tRNA(Leu) [cytosol] + 0.024 L-Methionyl-tRNA (Met) [cytosol] + 0.015 L-Asparaginyl-tRNA(Asn) [cytosol] + 0.02 L-Prolyl-tRNA(Pro) [cytosol] + 0.014 L-Glutaminyl-tRNA(Gln) [cytosol] + 0.021 L-Arginyl-tRNA(Arg) [cytosol] + 0.032 L-Seryl-tRNA(Ser) [cytosol] + 0.032 L-Threonyl-tRNA(Thr) [cytosol] + 0.038 L-Valyl-tRNA(Val) [cytosol] + 0.008 L-Tryptophanyl-tRNA(Trp) [cytosol] + 0.012 L-Tyrosyl-tRNA(Tyr) [cytosol] + 0.499 ATP [cytosol] => 0.025 TRNA(Met) [cytosol] + 0.001 L-Methionine [cytosol] + 0.001 Formate [cytosol] + 0.999 GDP [cytosol] + 1.498 Phosphate [cytosol] + 1.998 H+ [cytosol] + 0.055 TRNA(Ala) [cytosol] + 0.002 TRNA(Cys) [cytosol] + 0.014 TRNA(Asp) [cytosol] + 0.013 TRNA (Glu) [cytosol] + 0.021 TRNA(Phe) [cytosol] + 0.045 TRNA(Gly) [cytosol] + 0.011 TRNA(His) [cytosol] + 0.039 TRNA(Ile) [cytosol] + 0.02 TRNA(Lys) [cytosol] + 0.063 TRNA(Leu) [cytosol] + 0.015 TRNA Asn C10H17O10PR2 [cytosol] + 0.02 TRNA(Pro) [cytosol] + 0.014 TRNA(Gln) [cytosol] + 0.021 TRNA(Arg) [cytosol] + 0.032 TRNA(Ser) [cytosol] + 0.032 TRNA(Thr) [cytosol] + 0.038 TRNA(Val) [cytosol] + 0.008 TRNA(Trp) [cytosol] + 0.012 TRNA(Tyr) [cytosol] + 0.499 capacity pm_translation [cytosol] + 0.499 ADP [cytosol] + 0.0499 capacity pm_folding [cytosol] + macromolecule b2987 (P43676) [inner membrane]. production reaction for b2987 (µmol), no gene assigned.
- macromolecule b2987 (P43676) [inner membrane] + 633.241 fwd efficiency PIt2rpp_iso1_enzyme [cytosol] => 0.499 compartment density for im [inner membrane] + 0.499 compartment density for cell [cell]. PIt2rpp_iso1_enzyme concentration (µmol), encoded by pitB.
- 0.001 N-Formylmethionyl-tRNA + 1.239 GTP + 1.86 H2O + 0.041 L-Alanyl-tRNA(Ala) + 0.009 L-Cysteinyl-tRNA(Cys) + 0.042 L-Aspartyl-tRNA(Asp) + 0.047 L-Glutamyl-tRNA(Glu) + 0.025 L-Phenylalanyl-tRNA(Phe) + 0.048 Glycyl-tRNA(Gly) + 0.019 L-Histidyl-tRNA(His) + 0.038 L-Isoleucyl-tRNA(Ile) + 0.031 L-Lysine-tRNA (Lys) + 0.062 L-Leucyl-tRNA(Leu) + 0.011 L-Methionyl-tRNA (Met) + 0.025 L-Asparaginyl-tRNA(Asn) + 0.027 L-Prolyl-tRNA(Pro) + 0.03 L-Glutaminyl-tRNA(Gln) + 0.03 L-Arginyl-tRNA(Arg) + 0.024 L-Seryl-tRNA(Ser) + 0.031 L-Threonyl-tRNA(Thr) + 0.039 L-Valyl-tRNA(Val) + 0.017 L-Tryptophanyl-tRNA(Trp) + 0.023 L-Tyrosyl-tRNA(Tyr) + 0.619 ATP => 0.012 TRNA(Met) + 0.001 L-Methionine + 0.001 Formate + 1.239 GDP + 1.858 Phosphate + 2.478 H+ + 0.041 TRNA(Ala) + 0.009 TRNA(Cys) + 0.042 TRNA(Asp) + 0.047 TRNA (Glu) + 0.025 TRNA(Phe) + 0.048 TRNA(Gly) + 0.019 TRNA(His) + 0.038 TRNA(Ile) + 0.031 TRNA(Lys) + 0.062 TRNA(Leu) + 0.025 TRNA Asn C10H17O10PR2 + 0.027 TRNA(Pro) + 0.03 TRNA(Gln) + 0.03 TRNA(Arg) + 0.024 TRNA(Ser) + 0.031 TRNA(Thr) + 0.039 TRNA(Val) + 0.017 TRNA(Trp) + 0.023 TRNA(Tyr) + 0.619 capacity pm_translation + 0.619 ADP + 0.0619 capacity pm_folding + macromolecule b2988 (P0AES0) in the cytosol. production reaction for b2988 (µmol), no gene assigned.
- 2 macromolecule b2988 (P0AES0) [cytosol] + 32.0602 fwd efficiency GSPMDS_enzyme [cytosol] => 1.238 compartment density for c [cytosol] + 1.238 compartment density for cell [cell]. GSPMDS_enzyme concentration (µmol), encoded by gss.
- 2 macromolecule b2988 (P0AES0) [cytosol] + 17.2973 fwd efficiency GSPMDA_enzyme [cytosol] => 1.238 compartment density for c [cytosol] + 1.238 compartment density for cell [cell]. GSPMDA_enzyme concentration (µmol), encoded by gss.
- 0.001 N-Formylmethionyl-tRNA + 0.577 GTP + 0.867 H2O + 0.025 L-Alanyl-tRNA(Ala) + 0.016 L-Aspartyl-tRNA(Asp) + 0.018 L-Glutamyl-tRNA(Glu) + 0.015 L-Phenylalanyl-tRNA(Phe) + 0.027 Glycyl-tRNA(Gly) + 0.01 L-Histidyl-tRNA(His) + 0.012 L-Isoleucyl-tRNA(Ile) + 0.016 L-Lysine-tRNA (Lys) + 0.026 L-Leucyl-tRNA(Leu) + 0.005 L-Methionyl-tRNA (Met) + 0.014 L-Asparaginyl-tRNA(Asn) + 0.016 L-Prolyl-tRNA(Pro) + 0.011 L-Glutaminyl-tRNA(Gln) + 0.014 L-Arginyl-tRNA(Arg) + 0.01 L-Seryl-tRNA(Ser) + 0.016 L-Threonyl-tRNA(Thr) + 0.018 L-Valyl-tRNA(Val) + 0.008 L-Tryptophanyl-tRNA(Trp) + 0.011 L-Tyrosyl-tRNA(Tyr) + 0.288 ATP => 0.006 TRNA(Met) + 0.001 L-Methionine + 0.001 Formate + 0.577 GDP + 0.865 Phosphate + 1.154 H+ + 0.025 TRNA(Ala) + 0.016 TRNA(Asp) + 0.018 TRNA (Glu) + 0.015 TRNA(Phe) + 0.027 TRNA(Gly) + 0.01 TRNA(His) + 0.012 TRNA(Ile) + 0.016 TRNA(Lys) + 0.026 TRNA(Leu) + 0.014 TRNA Asn C10H17O10PR2 + 0.016 TRNA(Pro) + 0.011 TRNA(Gln) + 0.014 TRNA(Arg) + 0.01 TRNA(Ser) + 0.016 TRNA(Thr) + 0.018 TRNA(Val) + 0.008 TRNA(Trp) + 0.011 TRNA(Tyr) + 0.288 capacity pm_translation + 0.288 ADP + 0.0288 capacity pm_folding + macromolecule b2989 (Q46845) in the cytosol. production reaction for b2989 (µmol), no gene assigned.
- 2 macromolecule b2989 (Q46845) [cytosol] + 6.62112 fwd efficiency 2HESR_iso2_enzyme [cytosol] => 0.576 compartment density for c [cytosol] + 0.576 compartment density for cell [cell]. 2HESR_iso2_enzyme concentration (µmol), encoded by yghU.
- 0.001 N-Formylmethionyl-tRNA [cytosol] + 1.135 GTP [cytosol] + 1.704 H2O [cytosol] + 0.046 L-Alanyl-tRNA(Ala) [cytosol] + 0.008 L-Cysteinyl-tRNA(Cys) [cytosol] + 0.031 L-Aspartyl-tRNA(Asp) [cytosol] + 0.03 L-Glutamyl-tRNA(Glu) [cytosol] + 0.015 L-Phenylalanyl-tRNA(Phe) [cytosol] + 0.042 Glycyl-tRNA(Gly) [cytosol] + 0.018 L-Histidyl-tRNA(His) [cytosol] + 0.039 L-Isoleucyl-tRNA(Ile) [cytosol] + 0.029 L-Lysine-tRNA (Lys) [cytosol] + 0.045 L-Leucyl-tRNA(Leu) [cytosol] + 0.011 L-Methionyl-tRNA (Met) [cytosol] + 0.03 L-Asparaginyl-tRNA(Asn) [cytosol] + 0.03 L-Prolyl-tRNA(Pro) [cytosol] + 0.021 L-Glutaminyl-tRNA(Gln) [cytosol] + 0.02 L-Arginyl-tRNA(Arg) [cytosol] + 0.036 L-Seryl-tRNA(Ser) [cytosol] + 0.033 L-Threonyl-tRNA(Thr) [cytosol] + 0.051 L-Valyl-tRNA(Val) [cytosol] + 0.013 L-Tryptophanyl-tRNA(Trp) [cytosol] + 0.019 L-Tyrosyl-tRNA(Tyr) [cytosol] + 0.001 Nickel [cytosol] + 0.567 ATP [cytosol] => 0.012 TRNA(Met) [cytosol] + 0.001 L-Methionine [cytosol] + 0.001 Formate [cytosol] + 1.135 GDP [cytosol] + 1.702 Phosphate [cytosol] + 2.27 H+ [cytosol] + 0.046 TRNA(Ala) [cytosol] + 0.008 TRNA(Cys) [cytosol] + 0.031 TRNA(Asp) [cytosol] + 0.03 TRNA (Glu) [cytosol] + 0.015 TRNA(Phe) [cytosol] + 0.042 TRNA(Gly) [cytosol] + 0.018 TRNA(His) [cytosol] + 0.039 TRNA(Ile) [cytosol] + 0.029 TRNA(Lys) [cytosol] + 0.045 TRNA(Leu) [cytosol] + 0.03 TRNA Asn C10H17O10PR2 [cytosol] + 0.03 TRNA(Pro) [cytosol] + 0.021 TRNA(Gln) [cytosol] + 0.02 TRNA(Arg) [cytosol] + 0.036 TRNA(Ser) [cytosol] + 0.033 TRNA(Thr) [cytosol] + 0.051 TRNA(Val) [cytosol] + 0.013 TRNA(Trp) [cytosol] + 0.019 TRNA(Tyr) [cytosol] + 0.567 capacity pm_translation [cytosol] + 0.567 ADP [cytosol] + 0.0567 capacity pm_folding [cytosol] + macromolecule b2994 (P0ACE0) [inner membrane]. production reaction for b2994 (µmol), no gene assigned.
- 2 macromolecule b2994 (P0ACE0) [inner membrane] + 2 macromolecule b2995 (P37180) [inner membrane] + 2 macromolecule b2996 (P0AAJ8) [inner membrane] + 2 macromolecule b2997 (P69741) [inner membrane] + 15.84 fwd efficiency HYD1pp_iso3_enzyme [cytosol] => 3.318 compartment density for im [inner membrane] + 3.318 compartment density for cell [cell]. HYD1pp_iso3_enzyme concentration (µmol), encoded by hybC and hybB and hybA and hybO.
- 2 macromolecule b2994 (P0ACE0) [inner membrane] + 2 macromolecule b2995 (P37180) [inner membrane] + 2 macromolecule b2996 (P0AAJ8) [inner membrane] + 2 macromolecule b2997 (P69741) [inner membrane] + 15.84 fwd efficiency HYD3pp_iso2_enzyme [cytosol] => 3.318 compartment density for im [inner membrane] + 3.318 compartment density for cell [cell]. HYD3pp_iso2_enzyme concentration (µmol), encoded by hybC and hybB and hybA and hybO.
- 2 macromolecule b2994 (P0ACE0) [inner membrane] + 2 macromolecule b2995 (P37180) [inner membrane] + 2 macromolecule b2996 (P0AAJ8) [inner membrane] + 2 macromolecule b2997 (P69741) [inner membrane] + 15.84 fwd efficiency HYD2pp_iso2_enzyme [cytosol] => 3.318 compartment density for im [inner membrane] + 3.318 compartment density for cell [cell]. HYD2pp_iso2_enzyme concentration (µmol), encoded by hybC and hybB and hybA and hybO.
- 0.001 N-Formylmethionyl-tRNA [cytosol] + 0.785 GTP [cytosol] + 1.179 H2O [cytosol] + 0.029 L-Alanyl-tRNA(Ala) [cytosol] + 0.005 L-Cysteinyl-tRNA(Cys) [cytosol] + 0.009 L-Aspartyl-tRNA(Asp) [cytosol] + 0.012 L-Glutamyl-tRNA(Glu) [cytosol] + 0.029 L-Phenylalanyl-tRNA(Phe) [cytosol] + 0.035 Glycyl-tRNA(Gly) [cytosol] + 0.007 L-Histidyl-tRNA(His) [cytosol] + 0.031 L-Isoleucyl-tRNA(Ile) [cytosol] + 0.012 L-Lysine-tRNA (Lys) [cytosol] + 0.062 L-Leucyl-tRNA(Leu) [cytosol] + 0.014 L-Methionyl-tRNA (Met) [cytosol] + 0.012 L-Asparaginyl-tRNA(Asn) [cytosol] + 0.02 L-Prolyl-tRNA(Pro) [cytosol] + 0.007 L-Glutaminyl-tRNA(Gln) [cytosol] + 0.015 L-Arginyl-tRNA(Arg) [cytosol] + 0.027 L-Seryl-tRNA(Ser) [cytosol] + 0.011 L-Threonyl-tRNA(Thr) [cytosol] + 0.03 L-Valyl-tRNA(Val) [cytosol] + 0.01 L-Tryptophanyl-tRNA(Trp) [cytosol] + 0.015 L-Tyrosyl-tRNA(Tyr) [cytosol] + 0.392 ATP [cytosol] => 0.015 TRNA(Met) [cytosol] + 0.001 L-Methionine [cytosol] + 0.001 Formate [cytosol] + 0.785 GDP [cytosol] + 1.177 Phosphate [cytosol] + 1.57 H+ [cytosol] + 0.029 TRNA(Ala) [cytosol] + 0.005 TRNA(Cys) [cytosol] + 0.009 TRNA(Asp) [cytosol] + 0.012 TRNA (Glu) [cytosol] + 0.029 TRNA(Phe) [cytosol] + 0.035 TRNA(Gly) [cytosol] + 0.007 TRNA(His) [cytosol] + 0.031 TRNA(Ile) [cytosol] + 0.012 TRNA(Lys) [cytosol] + 0.062 TRNA(Leu) [cytosol] + 0.012 TRNA Asn C10H17O10PR2 [cytosol] + 0.02 TRNA(Pro) [cytosol] + 0.007 TRNA(Gln) [cytosol] + 0.015 TRNA(Arg) [cytosol] + 0.027 TRNA(Ser) [cytosol] + 0.011 TRNA(Thr) [cytosol] + 0.03 TRNA(Val) [cytosol] + 0.01 TRNA(Trp) [cytosol] + 0.015 TRNA(Tyr) [cytosol] + 0.392 capacity pm_translation [cytosol] + 0.392 ADP [cytosol] + 0.0392 capacity pm_folding [cytosol] + macromolecule b2995 (P37180) [inner membrane]. production reaction for b2995 (µmol), no gene assigned.
- 0.001 N-Formylmethionyl-tRNA [cytosol] + 0.657 GTP [cytosol] + 2.299 H2O [cytosol] + 0.02 L-Alanyl-tRNA(Ala) [cytosol] + 0.017 L-Cysteinyl-tRNA(Cys) [cytosol] + 0.018 L-Aspartyl-tRNA(Asp) [cytosol] + 0.017 L-Glutamyl-tRNA(Glu) [cytosol] + 0.004 L-Phenylalanyl-tRNA(Phe) [cytosol] + 0.03 Glycyl-tRNA(Gly) [cytosol] + 0.011 L-Histidyl-tRNA(His) [cytosol] + 0.009 L-Isoleucyl-tRNA(Ile) [cytosol] + 0.023 L-Lysine-tRNA (Lys) [cytosol] + 0.03 L-Leucyl-tRNA(Leu) [cytosol] + 0.007 L-Methionyl-tRNA (Met) [cytosol] + 0.02 L-Asparaginyl-tRNA(Asn) [cytosol] + 0.022 L-Prolyl-tRNA(Pro) [cytosol] + 0.011 L-Glutaminyl-tRNA(Gln) [cytosol] + 0.012 L-Arginyl-tRNA(Arg) [cytosol] + 0.015 L-Seryl-tRNA(Ser) [cytosol] + 0.019 L-Threonyl-tRNA(Thr) [cytosol] + 0.024 L-Valyl-tRNA(Val) [cytosol] + 0.002 L-Tryptophanyl-tRNA(Trp) [cytosol] + 0.017 L-Tyrosyl-tRNA(Tyr) [cytosol] + 0.004 [4Fe-4S] iron-sulfur cluster [cytosol] + 1.64 ATP [cytosol] => 0.008 TRNA(Met) [cytosol] + 0.001 L-Methionine [cytosol] + 0.001 Formate [cytosol] + 0.657 GDP [cytosol] + 2.297 Phosphate [cytosol] + 2.626 H+ [cytosol] + 0.02 TRNA(Ala) [cytosol] + 0.017 TRNA(Cys) [cytosol] + 0.018 TRNA(Asp) [cytosol] + 0.017 TRNA (Glu) [cytosol] + 0.004 TRNA(Phe) [cytosol] + 0.03 TRNA(Gly) [cytosol] + 0.011 TRNA(His) [cytosol] + 0.009 TRNA(Ile) [cytosol] + 0.023 TRNA(Lys) [cytosol] + 0.03 TRNA(Leu) [cytosol] + 0.02 TRNA Asn C10H17O10PR2 [cytosol] + 0.022 TRNA(Pro) [cytosol] + 0.011 TRNA(Gln) [cytosol] + 0.012 TRNA(Arg) [cytosol] + 0.015 TRNA(Ser) [cytosol] + 0.019 TRNA(Thr) [cytosol] + 0.024 TRNA(Val) [cytosol] + 0.002 TRNA(Trp) [cytosol] + 0.017 TRNA(Tyr) [cytosol] + 0.328 capacity pm_translation [cytosol] + 1.64 ADP [cytosol] + 0.0328 capacity pm_folding [cytosol] + 0.328 capacity pm_secretion [cytosol] + macromolecule b2996 (P0AAJ8) [inner membrane]. production reaction for b2996 (µmol), no gene assigned.
- 0.001 N-Formylmethionyl-tRNA [cytosol] + 0.745 GTP [cytosol] + 2.607 H2O [cytosol] + 0.038 L-Alanyl-tRNA(Ala) [cytosol] + 0.013 L-Cysteinyl-tRNA(Cys) [cytosol] + 0.013 L-Aspartyl-tRNA(Asp) [cytosol] + 0.026 L-Glutamyl-tRNA(Glu) [cytosol] + 0.009 L-Phenylalanyl-tRNA(Phe) [cytosol] + 0.044 Glycyl-tRNA(Gly) [cytosol] + 0.017 L-Histidyl-tRNA(His) [cytosol] + 0.021 L-Isoleucyl-tRNA(Ile) [cytosol] + 0.018 L-Lysine-tRNA (Lys) [cytosol] + 0.026 L-Leucyl-tRNA(Leu) [cytosol] + 0.006 L-Methionyl-tRNA (Met) [cytosol] + 0.019 L-Asparaginyl-tRNA(Asn) [cytosol] + 0.021 L-Prolyl-tRNA(Pro) [cytosol] + 0.011 L-Glutaminyl-tRNA(Gln) [cytosol] + 0.015 L-Arginyl-tRNA(Arg) [cytosol] + 0.016 L-Seryl-tRNA(Ser) [cytosol] + 0.017 L-Threonyl-tRNA(Thr) [cytosol] + 0.029 L-Valyl-tRNA(Val) [cytosol] + 0.004 L-Tryptophanyl-tRNA(Trp) [cytosol] + 0.009 L-Tyrosyl-tRNA(Tyr) [cytosol] + 0.001 [4Fe-4S] iron-sulfur cluster [cytosol] + 1.86 ATP [cytosol] => 0.007 TRNA(Met) [cytosol] + 0.001 L-Methionine [cytosol] + 0.001 Formate [cytosol] + 0.745 GDP [cytosol] + 2.605 Phosphate [cytosol] + 2.978 H+ [cytosol] + 0.038 TRNA(Ala) [cytosol] + 0.013 TRNA(Cys) [cytosol] + 0.013 TRNA(Asp) [cytosol] + 0.026 TRNA (Glu) [cytosol] + 0.009 TRNA(Phe) [cytosol] + 0.044 TRNA(Gly) [cytosol] + 0.017 TRNA(His) [cytosol] + 0.021 TRNA(Ile) [cytosol] + 0.018 TRNA(Lys) [cytosol] + 0.026 TRNA(Leu) [cytosol] + 0.019 TRNA Asn C10H17O10PR2 [cytosol] + 0.021 TRNA(Pro) [cytosol] + 0.011 TRNA(Gln) [cytosol] + 0.015 TRNA(Arg) [cytosol] + 0.016 TRNA(Ser) [cytosol] + 0.017 TRNA(Thr) [cytosol] + 0.029 TRNA(Val) [cytosol] + 0.004 TRNA(Trp) [cytosol] + 0.009 TRNA(Tyr) [cytosol] + 0.372 capacity pm_translation [cytosol] + 1.86 ADP [cytosol] + 0.0372 capacity pm_folding [cytosol] + 0.372 capacity pm_secretion [cytosol] + macromolecule b2997 (P69741) [inner membrane]. production reaction for b2997 (µmol), no gene assigned.
- 0.001 N-Formylmethionyl-tRNA + 0.693 GTP + 1.041 H2O + 0.028 L-Alanyl-tRNA(Ala) + 0.002 L-Cysteinyl-tRNA(Cys) + 0.016 L-Aspartyl-tRNA(Asp) + 0.021 L-Glutamyl-tRNA(Glu) + 0.008 L-Phenylalanyl-tRNA(Phe) + 0.028 Glycyl-tRNA(Gly) + 0.008 L-Histidyl-tRNA(His) + 0.013 L-Isoleucyl-tRNA(Ile) + 0.015 L-Lysine-tRNA (Lys) + 0.049 L-Leucyl-tRNA(Leu) + 0.011 L-Methionyl-tRNA (Met) + 0.02 L-Asparaginyl-tRNA(Asn) + 0.014 L-Prolyl-tRNA(Pro) + 0.019 L-Glutaminyl-tRNA(Gln) + 0.021 L-Arginyl-tRNA(Arg) + 0.026 L-Seryl-tRNA(Ser) + 0.013 L-Threonyl-tRNA(Thr) + 0.013 L-Valyl-tRNA(Val) + 0.007 L-Tryptophanyl-tRNA(Trp) + 0.014 L-Tyrosyl-tRNA(Tyr) + 0.346 ATP => 0.012 TRNA(Met) + 0.001 L-Methionine + 0.001 Formate + 0.693 GDP + 1.039 Phosphate + 1.386 H+ + 0.028 TRNA(Ala) + 0.002 TRNA(Cys) + 0.016 TRNA(Asp) + 0.021 TRNA (Glu) + 0.008 TRNA(Phe) + 0.028 TRNA(Gly) + 0.008 TRNA(His) + 0.013 TRNA(Ile) + 0.015 TRNA(Lys) + 0.049 TRNA(Leu) + 0.02 TRNA Asn C10H17O10PR2 + 0.014 TRNA(Pro) + 0.019 TRNA(Gln) + 0.021 TRNA(Arg) + 0.026 TRNA(Ser) + 0.013 TRNA(Thr) + 0.013 TRNA(Val) + 0.007 TRNA(Trp) + 0.014 TRNA(Tyr) + 0.346 capacity pm_translation + 0.346 ADP + 0.0346 capacity pm_folding + macromolecule b3001 (Q46851) in the cytosol. production reaction for b3001 (µmol), no gene assigned.
- macromolecule b3001 (Q46851) [cytosol] + 18.6437 fwd efficiency ALR2_iso3_enzyme [cytosol] => 0.346 compartment density for c [cytosol] + 0.346 compartment density for cell [cell]. ALR2_iso3_enzyme concentration (µmol), encoded by gpr.
- 0.001 N-Formylmethionyl-tRNA + 0.589 GTP + 0.885 H2O + 0.036 L-Alanyl-tRNA(Ala) + 0.003 L-Cysteinyl-tRNA(Cys) + 0.014 L-Aspartyl-tRNA(Asp) + 0.017 L-Glutamyl-tRNA(Glu) + 0.006 L-Phenylalanyl-tRNA(Phe) + 0.027 Glycyl-tRNA(Gly) + 0.006 L-Histidyl-tRNA(His) + 0.02 L-Isoleucyl-tRNA(Ile) + 0.02 L-Lysine-tRNA (Lys) + 0.024 L-Leucyl-tRNA(Leu) + 0.004 L-Methionyl-tRNA (Met) + 0.003 L-Asparaginyl-tRNA(Asn) + 0.019 L-Prolyl-tRNA(Pro) + 0.02 L-Glutaminyl-tRNA(Gln) + 0.009 L-Arginyl-tRNA(Arg) + 0.016 L-Seryl-tRNA(Ser) + 0.017 L-Threonyl-tRNA(Thr) + 0.019 L-Valyl-tRNA(Val) + 0.002 L-Tryptophanyl-tRNA(Trp) + 0.012 L-Tyrosyl-tRNA(Tyr) + 0.294 ATP => 0.005 TRNA(Met) + 0.001 L-Methionine + 0.001 Formate + 0.589 GDP + 0.883 Phosphate + 1.178 H+ + 0.036 TRNA(Ala) + 0.003 TRNA(Cys) + 0.014 TRNA(Asp) + 0.017 TRNA (Glu) + 0.006 TRNA(Phe) + 0.027 TRNA(Gly) + 0.006 TRNA(His) + 0.02 TRNA(Ile) + 0.02 TRNA(Lys) + 0.024 TRNA(Leu) + 0.003 TRNA Asn C10H17O10PR2 + 0.019 TRNA(Pro) + 0.02 TRNA(Gln) + 0.009 TRNA(Arg) + 0.016 TRNA(Ser) + 0.017 TRNA(Thr) + 0.019 TRNA(Val) + 0.002 TRNA(Trp) + 0.012 TRNA(Tyr) + 0.294 capacity pm_translation + 0.294 ADP + 0.0294 capacity pm_folding + macromolecule b3003 (P0AG84) in the cytosol. production reaction for b3003 (µmol), no gene assigned.
- macromolecule b3003 (P0AG84) [cytosol] + 450.795 fwd efficiency ALDD2y_iso2_enzyme [cytosol] => 0.294 compartment density for c [cytosol] + 0.294 compartment density for cell [cell]. ALDD2y_iso2_enzyme concentration (µmol), encoded by yghA.
- 0.001 N-Formylmethionyl-tRNA [cytosol] + 0.283 GTP [cytosol] + 0.426 H2O [cytosol] + 0.012 L-Alanyl-tRNA(Ala) [cytosol] + 0.012 L-Aspartyl-tRNA(Asp) [cytosol] + 0.008 L-Glutamyl-tRNA(Glu) [cytosol] + 0.005 L-Phenylalanyl-tRNA(Phe) [cytosol] + 0.006 Glycyl-tRNA(Gly) [cytosol] + 0.003 L-Histidyl-tRNA(His) [cytosol] + 0.008 L-Isoleucyl-tRNA(Ile) [cytosol] + 0.01 L-Lysine-tRNA (Lys) [cytosol] + 0.014 L-Leucyl-tRNA(Leu) [cytosol] + 0.009 L-Methionyl-tRNA (Met) [cytosol] + 0.008 L-Asparaginyl-tRNA(Asn) [cytosol] + 0.008 L-Prolyl-tRNA(Pro) [cytosol] + 0.002 L-Glutaminyl-tRNA(Gln) [cytosol] + 0.002 L-Arginyl-tRNA(Arg) [cytosol] + 0.004 L-Seryl-tRNA(Ser) [cytosol] + 0.014 L-Threonyl-tRNA(Thr) [cytosol] + 0.013 L-Valyl-tRNA(Val) [cytosol] + 0.003 L-Tyrosyl-tRNA(Tyr) [cytosol] + 0.141 ATP [cytosol] => 0.01 TRNA(Met) [cytosol] + 0.001 L-Methionine [cytosol] + 0.001 Formate [cytosol] + 0.283 GDP [cytosol] + 0.424 Phosphate [cytosol] + 0.566 H+ [cytosol] + 0.012 TRNA(Ala) [cytosol] + 0.012 TRNA(Asp) [cytosol] + 0.008 TRNA (Glu) [cytosol] + 0.005 TRNA(Phe) [cytosol] + 0.006 TRNA(Gly) [cytosol] + 0.003 TRNA(His) [cytosol] + 0.008 TRNA(Ile) [cytosol] + 0.01 TRNA(Lys) [cytosol] + 0.014 TRNA(Leu) [cytosol] + 0.008 TRNA Asn C10H17O10PR2 [cytosol] + 0.008 TRNA(Pro) [cytosol] + 0.002 TRNA(Gln) [cytosol] + 0.002 TRNA(Arg) [cytosol] + 0.004 TRNA(Ser) [cytosol] + 0.014 TRNA(Thr) [cytosol] + 0.013 TRNA(Val) [cytosol] + 0.003 TRNA(Tyr) [cytosol] + 0.141 capacity pm_translation [cytosol] + 0.141 ADP [cytosol] + 0.0141 capacity pm_folding [cytosol] + macromolecule b3005 (P0ABV2) [inner membrane]. production reaction for b3005 (µmol), no gene assigned.
- 0.001 N-Formylmethionyl-tRNA [cytosol] + 0.489 GTP [cytosol] + 0.735 H2O [cytosol] + 0.033 L-Alanyl-tRNA(Ala) [cytosol] + 0.001 L-Cysteinyl-tRNA(Cys) [cytosol] + 0.009 L-Aspartyl-tRNA(Asp) [cytosol] + 0.012 L-Glutamyl-tRNA(Glu) [cytosol] + 0.011 L-Phenylalanyl-tRNA(Phe) [cytosol] + 0.021 Glycyl-tRNA(Gly) [cytosol] + 0.003 L-Histidyl-tRNA(His) [cytosol] + 0.016 L-Isoleucyl-tRNA(Ile) [cytosol] + 0.008 L-Lysine-tRNA (Lys) [cytosol] + 0.028 L-Leucyl-tRNA(Leu) [cytosol] + 0.007 L-Methionyl-tRNA (Met) [cytosol] + 0.012 L-Asparaginyl-tRNA(Asn) [cytosol] + 0.004 L-Prolyl-tRNA(Pro) [cytosol] + 0.014 L-Glutaminyl-tRNA(Gln) [cytosol] + 0.014 L-Arginyl-tRNA(Arg) [cytosol] + 0.015 L-Seryl-tRNA(Ser) [cytosol] + 0.009 L-Threonyl-tRNA(Thr) [cytosol] + 0.021 L-Valyl-tRNA(Val) [cytosol] + 0.003 L-Tryptophanyl-tRNA(Trp) [cytosol] + 0.003 L-Tyrosyl-tRNA(Tyr) [cytosol] + 0.244 ATP [cytosol] => 0.008 TRNA(Met) [cytosol] + 0.001 L-Methionine [cytosol] + 0.001 Formate [cytosol] + 0.489 GDP [cytosol] + 0.733 Phosphate [cytosol] + 0.978 H+ [cytosol] + 0.033 TRNA(Ala) [cytosol] + 0.001 TRNA(Cys) [cytosol] + 0.009 TRNA(Asp) [cytosol] + 0.012 TRNA (Glu) [cytosol] + 0.011 TRNA(Phe) [cytosol] + 0.021 TRNA(Gly) [cytosol] + 0.003 TRNA(His) [cytosol] + 0.016 TRNA(Ile) [cytosol] + 0.008 TRNA(Lys) [cytosol] + 0.028 TRNA(Leu) [cytosol] + 0.012 TRNA Asn C10H17O10PR2 [cytosol] + 0.004 TRNA(Pro) [cytosol] + 0.014 TRNA(Gln) [cytosol] + 0.014 TRNA(Arg) [cytosol] + 0.015 TRNA(Ser) [cytosol] + 0.009 TRNA(Thr) [cytosol] + 0.021 TRNA(Val) [cytosol] + 0.003 TRNA(Trp) [cytosol] + 0.003 TRNA(Tyr) [cytosol] + 0.244 capacity pm_translation [cytosol] + 0.244 ADP [cytosol] + 0.0244 capacity pm_folding [cytosol] + macromolecule b3006 (P0ABU7) [inner membrane]. production reaction for b3006 (µmol), no gene assigned.
- 0.001 N-Formylmethionyl-tRNA + 0.791 GTP + 1.188 H2O + 0.043 L-Alanyl-tRNA(Ala) + 0.006 L-Cysteinyl-tRNA(Cys) + 0.023 L-Aspartyl-tRNA(Asp) + 0.02 L-Glutamyl-tRNA(Glu) + 0.018 L-Phenylalanyl-tRNA(Phe) + 0.03 Glycyl-tRNA(Gly) + 0.013 L-Histidyl-tRNA(His) + 0.024 L-Isoleucyl-tRNA(Ile) + 0.018 L-Lysine-tRNA (Lys) + 0.04 L-Leucyl-tRNA(Leu) + 0.009 L-Methionyl-tRNA (Met) + 0.016 L-Asparaginyl-tRNA(Asn) + 0.012 L-Prolyl-tRNA(Pro) + 0.014 L-Glutaminyl-tRNA(Gln) + 0.018 L-Arginyl-tRNA(Arg) + 0.028 L-Seryl-tRNA(Ser) + 0.019 L-Threonyl-tRNA(Thr) + 0.029 L-Valyl-tRNA(Val) + 0.006 L-Tryptophanyl-tRNA(Trp) + 0.009 L-Tyrosyl-tRNA(Tyr) + 0.001 Pyridoxal 5'-phosphate + 0.395 ATP => 0.01 TRNA(Met) + 0.001 L-Methionine + 0.001 Formate + 0.791 GDP + 1.186 Phosphate + 1.582 H+ + 0.043 TRNA(Ala) + 0.006 TRNA(Cys) + 0.023 TRNA(Asp) + 0.02 TRNA (Glu) + 0.018 TRNA(Phe) + 0.03 TRNA(Gly) + 0.013 TRNA(His) + 0.024 TRNA(Ile) + 0.018 TRNA(Lys) + 0.04 TRNA(Leu) + 0.016 TRNA Asn C10H17O10PR2 + 0.012 TRNA(Pro) + 0.014 TRNA(Gln) + 0.018 TRNA(Arg) + 0.028 TRNA(Ser) + 0.019 TRNA(Thr) + 0.029 TRNA(Val) + 0.006 TRNA(Trp) + 0.009 TRNA(Tyr) + 0.395 capacity pm_translation + 0.395 ADP + 0.0395 capacity pm_folding + macromolecule b3008 (P06721) in the cytosol. production reaction for b3008 (µmol), no gene assigned.
- 4 macromolecule b3008 (P06721) [cytosol] + 43.2568 fwd efficiency CYSTL_iso2_enzyme [cytosol] => 1.58 compartment density for c [cytosol] + 1.58 compartment density for cell [cell]. CYSTL_iso2_enzyme concentration (µmol), encoded by metC.
- 4 macromolecule b3008 (P06721) [cytosol] + 62.663 fwd efficiency CYSDS_iso1_enzyme [cytosol] => 1.58 compartment density for c [cytosol] + 1.58 compartment density for cell [cell]. CYSDS_iso1_enzyme concentration (µmol), encoded by metC.
- 0.001 N-Formylmethionyl-tRNA + 0.775 GTP + 1.164 H2O + 0.042 L-Alanyl-tRNA(Ala) + 0.001 L-Cysteinyl-tRNA(Cys) + 0.023 L-Aspartyl-tRNA(Asp) + 0.023 L-Glutamyl-tRNA(Glu) + 0.011 L-Phenylalanyl-tRNA(Phe) + 0.034 Glycyl-tRNA(Gly) + 0.013 L-Histidyl-tRNA(His) + 0.022 L-Isoleucyl-tRNA(Ile) + 0.02 L-Lysine-tRNA (Lys) + 0.04 L-Leucyl-tRNA(Leu) + 0.008 L-Methionyl-tRNA (Met) + 0.016 L-Asparaginyl-tRNA(Asn) + 0.019 L-Prolyl-tRNA(Pro) + 0.015 L-Glutaminyl-tRNA(Gln) + 0.016 L-Arginyl-tRNA(Arg) + 0.012 L-Seryl-tRNA(Ser) + 0.027 L-Threonyl-tRNA(Thr) + 0.03 L-Valyl-tRNA(Val) + 0.005 L-Tryptophanyl-tRNA(Trp) + 0.01 L-Tyrosyl-tRNA(Tyr) + 0.001 Zinc + 0.387 ATP => 0.009 TRNA(Met) + 0.001 L-Methionine + 0.001 Formate + 0.775 GDP + 1.162 Phosphate + 1.55 H+ + 0.042 TRNA(Ala) + 0.001 TRNA(Cys) + 0.023 TRNA(Asp) + 0.023 TRNA (Glu) + 0.011 TRNA(Phe) + 0.034 TRNA(Gly) + 0.013 TRNA(His) + 0.022 TRNA(Ile) + 0.02 TRNA(Lys) + 0.04 TRNA(Leu) + 0.016 TRNA Asn C10H17O10PR2 + 0.019 TRNA(Pro) + 0.015 TRNA(Gln) + 0.016 TRNA(Arg) + 0.012 TRNA(Ser) + 0.027 TRNA(Thr) + 0.03 TRNA(Val) + 0.005 TRNA(Trp) + 0.01 TRNA(Tyr) + 0.387 capacity pm_translation + 0.387 ADP + 0.0387 capacity pm_folding + macromolecule b3011 (Q46856) in the cytosol. production reaction for b3011 (µmol), no gene assigned.
- 2 macromolecule b3011 (Q46856) [cytosol] + 3928.59 fwd efficiency ALDD2y_iso3_enzyme [cytosol] => 0.774 compartment density for c [cytosol] + 0.774 compartment density for cell [cell]. ALDD2y_iso3_enzyme concentration (µmol), encoded by yqhD.
- 2 macromolecule b3011 (Q46856) [cytosol] + 21.3523 fwd efficiency ALDD3y_iso1_enzyme [cytosol] => 0.774 compartment density for c [cytosol] + 0.774 compartment density for cell [cell]. ALDD3y_iso1_enzyme concentration (µmol), encoded by yqhD.
- 2 macromolecule b3011 (Q46856) [cytosol] + 21.7325 fwd efficiency 13PPDH2_enzyme [cytosol] + 21.7325 rev efficiency 13PPDH2_enzyme [cytosol] => 0.774 compartment density for c [cytosol] + 0.774 compartment density for cell [cell]. 13PPDH2_enzyme concentration (µmol), encoded by yqhD.